One subsystem of MM130.1 (migp11/consistency-analysis), a genome-scale metabolic model of an organism or community that the file does not name: 7 reactions and 1 gene.

reaction | equation | compartment | EC | gene rule | PMID
Allantoin amidohydrolase | Allantoin + H2O -> H+ + Allantoate | cytosol | 3.5.2.5 | GENE | -
Allantoate amidinohydrolase | Allantoate + H2O <-> Urea + Ureidoglycolate | cytosol | 3.5.3.4 | GENE | -
Ureidoglycolate amidohydrolase (decarboxylating) | Ureidoglycolate + 2 H+ + H2O -> 2 NH3 + CO2 + Glyoxalate | cytosol | 3.5.3.19 | GENE | -
(S)-Ureidoglycolate:NAD+ oxidoreductase | Ureidoglycolate + NAD <-> NADH + Oxalurate + H+ | cytosol | 1.1.1.154 | GENE | -
(S)-Ureidoglycolate:NADP+ oxidoreductase | Ureidoglycolate + NADP <-> NADPH + H+ + Oxalurate | cytosol | 1.1.1.154 | GENE | -
allantoate amidinohydrolase (decarboxylating) | Allantoate + H2O + 2 H+ -> NH3 + Ureidoglycine + CO2 | cytosol | 3.5.3.9 | GENE | -
Ureidoglycine aminohydrolase | H2O + Ureidoglycine -> Ureidoglycolate + NH3 | cytosol | 3.5.3.9 | GENE | -

Subsystem: Allantoin degradation